One subsystem of GCA_002925905.1 (dienerlab/2026_strain_course), a genome-scale metabolic model of an organism or community that the file does not name: 24 reactions and 15 genes.

1. 2-Chloro-2,5-dihydro-5-oxofuran-2-acetate lyase (decyclizing), EC 5.5.1.7
   2-Chloro-5-oxo-2,5-dihydrofuran-2-acetate <-> H+ + 3-Chloro-cis,cis-muconate  (cytosol)
   Genes: PRDB01000007_1_120

2. rxn06910, EC 5.5.1.7
   3-Chloro-cis,cis-muconate <-> 4-Carboxymethylenebut-2-en-4-olide + Cl-  (cytosol)
   Genes: PRDB01000007_1_120

3. rxn03693, EC 5.5.1.7
   Cl- + trans-2-Chlorodienelactone <-> 2,5-Dichloro-cis,cis-muconate  (cytosol)
   Genes: PRDB01000007_1_120

4. 2-chloro-2,5-dihydro-5-oxofuran-2-acetate lyase, EC 5.5.1.7
   2,3,5-Trichloro-cis,cis-muconate <-> Cl- + 2,5-Dichloro-carboxymethylenebut-2-en-4-olide  (cytosol)
   Genes: PRDB01000007_1_120

5. 2-chloro-2,5-dihydro-5-oxofuran-2-acetate lyase (decyclizing), EC 5.5.1.7
   2-Chloro-cis,cis-muconate <-> Cl- + trans-4-Carboxymethylenebut-2-en-4-olide  (cytosol)
   Genes: PRDB01000007_1_120

6. 2,3,5-trichlorodienelactone lyase (decyclizing), EC 5.5.1.7
   Tetrachloro-cis,cis-muconate <-> Cl- + 2,3,5-Trichlorodienelactone  (cytosol)
   Genes: PRDB01000007_1_120

7. chloromuconate cycloisomerase, EC 5.5.1.7
   3,5-Dichloro-2-methylmuconolactone <-> H+ + Cl- + 3-Chloro-2-methyldienelactone  (cytosol)
   Genes: PRDB01000007_1_120

8. chloromuconate cycloisomerase, EC 5.5.1.7
   3,5-Dichloro-2-methylmuconate <-> Cl- + 2-Chloro-5-methyl-cis-dienelactone  (cytosol)
   Genes: PRDB01000007_1_120

9. dienelactone hydrolase, EC 3.1.1.45
   H2O + 2-Chloro-5-methyl-cis-dienelactone -> H+ + 2-Chloro-5-methylmaleylacetate  (cytosol)
   Genes: PRDB01000001_1_440

10. dienelactone hydrolase, EC 3.1.1.45
   H2O + 3-Chloro-2-methyldienelactone -> H+ + 3-Chloro-2-methylmaleylacetate  (cytosol)
   Genes: PRDB01000001_1_440

11. 2,3,5-trichlorodienelactone lactonohydrolase, EC 3.1.1.45
   H2O + 2,3,5-Trichlorodienelactone -> H+ + 2,3,5-Trichloromaleylacetate  (cytosol)
   Genes: PRDB01000001_1_440

12. 4-carboxymethylenebut-2-en-4-olide lactonohydrolase, EC 3.1.1.45
   H2O + trans-4-Carboxymethylenebut-2-en-4-olide -> H+ + Maleylacetate  (cytosol)
   Genes: PRDB01000001_1_440

13. 3-oxoadipate:NAD+ oxidoreductase, EC 1.3.1.32
   H+ + NADH + Maleylacetate -> NAD + 3-Oxoadipate  (cytosol)
   Genes: PRDB01000001_1_1227 or PRDB01000001_1_718 or PRDB01000001_1_760 or PRDB01000001_1_866 or PRDB01000001_1_880 or PRDB01000002_1_49 or PRDB01000005_1_69 or PRDB01000006_1_224 or PRDB01000007_1_26 or PRDB01000007_1_68 or PRDB01000007_1_75 or PRDB01000008_1_181 or PRDB01000011_1_191

14. 3-oxoadipate:NADP+ oxidoreductase, EC 1.3.1.32
   H+ + NADPH + Maleylacetate -> NADP + 3-Oxoadipate  (cytosol)
   Genes: PRDB01000001_1_1227 or PRDB01000001_1_718 or PRDB01000001_1_760 or PRDB01000001_1_866 or PRDB01000001_1_880 or PRDB01000002_1_49 or PRDB01000005_1_69 or PRDB01000006_1_224 or PRDB01000007_1_26 or PRDB01000007_1_68 or PRDB01000007_1_75 or PRDB01000008_1_181 or PRDB01000011_1_191

15. 5-fluoromuconolactone lactonohydrolase, EC 3.1.1.45
   H2O + 5-Fluoromuconolactone <-> 2 H+ + Maleylacetate + F-  (cytosol)
   Genes: PRDB01000001_1_440

16. 4-fluoromuconolactone lactonohydrolase, EC 3.1.1.45
   H2O + 4-Fluoromuconolactone <-> 2 H+ + Maleylacetate + F-  (cytosol)
   Genes: PRDB01000001_1_440

17. 4-carboxymethylenebut-2-en-4-olide lactonohydrolase, EC 3.1.1.45
   H2O + 2,5-Dichloro-carboxymethylenebut-2-en-4-olide -> H+ + 2,5-Dichloro-4-oxohex-2-enedioate  (cytosol)
   Genes: PRDB01000001_1_440

18. 4-Carboxymethylenebut-2-en-4-olide lactonohydrolase, EC 3.1.1.45
   H2O + 4-Carboxymethylenebut-2-en-4-olide -> H+ + Maleylacetate  (cytosol)
   Genes: PRDB01000001_1_440

19. 4-Methylmuconolactone lyase (decyclizing), EC 5.5.1.1
   4-Methylmuconolactone <-> H+ + 3-Methyl-cis,cis-muconate  (cytosol)
   Genes: PRDB01000007_1_120

20. Protoanemonin lactonohydrolase, EC 3.1.1.45
   H2O + Protoanemonin -> H+ + cis-Acetylacrylate  (cytosol)
   Genes: PRDB01000001_1_440

21. rxn03801, EC 3.1.1.45
   H2O + cis-2-Chlorodienelactone -> H+ + 2-Chloromaleylacetate  (cytosol)
   Genes: PRDB01000001_1_440

22. 5-fluoromuconolactone lyase (decyclizing), EC 5.5.1.7
   H+ + 2-Fluoro-cis,cis-muconate -> 5-Fluoromuconolactone  (cytosol)
   Genes: PRDB01000007_1_120

23. chloromuconate chloromuconate, EC 5.5.1.7
   H+ + 3,5-Dichloro-2-methylmuconate <-> 3,5-Dichloro-2-methylmuconolactone  (cytosol)
   Genes: PRDB01000007_1_120

24. maleylacetate reductase, EC 1.3.1.32
   H+ + NADH + 5-Methylmaleylacetate -> NAD + 2-Methyl-3-oxoadipate  (cytosol)
   Genes: PRDB01000001_1_1227 or PRDB01000001_1_718 or PRDB01000001_1_760 or PRDB01000001_1_866 or PRDB01000001_1_880 or PRDB01000002_1_49 or PRDB01000005_1_69 or PRDB01000006_1_224 or PRDB01000007_1_26 or PRDB01000007_1_68 or PRDB01000007_1_75 or PRDB01000008_1_181 or PRDB01000011_1_191

Genes: PRDB01000001_1_1227, PRDB01000001_1_718, PRDB01000001_1_760, PRDB01000001_1_866, PRDB01000001_1_880, PRDB01000002_1_49, PRDB01000005_1_69, PRDB01000006_1_224, PRDB01000007_1_26, PRDB01000007_1_68, PRDB01000007_1_75, PRDB01000008_1_181, PRDB01000011_1_191, PRDB01000001_1_440, PRDB01000007_1_120

Subsystem: 4,5-dichlorocatechol degradation